Pathway: Biosynthesis of various plant secondary metabolites - Mycobacterium tuberculosis CDC1551
KEGG pathway mtc00999
Organism: Mycobacterium tuberculosis CDC1551 (Prokaryotes > Bacteria > Actinomycetota > Mycobacterium)
Derived from the reference map by orthology, which does not show that the pathway is active here.
Class: Metabolism > Biosynthesis of other secondary metabolites

Reactions
  L-Methionine => S-Adenosyl-L-methionine. Orthophosphate + Diphosphate + S-Adenosyl-L-methionine <=> ATP + L-Methionine + H2O (R00177, EC 2.5.1.6). Catalysed by S-adenosylmethionine synthetase: metK (MT1437).
  cis-beta-D-Glucosyl-2-hydroxycinnamate => cis-2-Hydroxycinnamate. cis-beta-D-Glucosyl-2-hydroxycinnamate + H2O <=> cis-2-Hydroxycinnamate + D-Glucose (R04998, EC 3.2.1.21). Catalysed by beta-glucosidase: MT0195.
